One subsystem of AGORA2 Klebsiella pneumoniae VAKPC309, a genome-scale metabolic model of Klebsiella pneumoniae VAKPC309, version 2.01: 36 reactions and 56 genes.
Reactions are grouped by the subsystem they have in other AGORA2 strains.

1. 2-Hydroxy-3-keto-5-methylthiopentenyl-1-phosphate isomerase, EC 5.3.2.5
   2-Hydroxy-3-keto-5-methylthiopentenyl-1-phosphate → 2,3-diketo-5-methylthio-1-phosphopentane  (cytoplasm)
   Genes: HK50_RS13240

2. Acireductone Synthase (Homo Sapiens)
   2,3-diketo-5-methylthio-1-phosphopentane + H2O → 1,2-Dihydroxy-5-(Methylthio)Pent-1-En-3-One + H+ + phosphate  (cytoplasm)
   Genes: HK50_RS13240

3. Acireductone Dixoygenase 1 (Homo Sapiens)
   1,2-Dihydroxy-5-(Methylthio)Pent-1-En-3-One + O2 → 2-keto-4-methylthiobutyrate + Formate + H+  (cytoplasm)
   Genes: HK50_RS13235 or WP_002894357.1

4. 2-keto-4-methylthiobutyrate transamination, EC 2.6.1.5, 2.6.1.57
   2-keto-4-methylthiobutyrate + L-glutamate → 2-Oxoglutarate + L-methionine  (cytoplasm)
   Genes: HK50_RS13245

5. Cysteine Transaminase, EC 2.6.1.1, 2.6.1.3
   2-Oxoglutarate + L-cysteine ⇌ L-glutamate + 3-mercaptopyruvate  (cytoplasm)
   Genes: WP_002883310.1

6. 3-Mercaptopyruvate:Cyanide Sulfurtransferase, EC 2.8.1.2
   3-mercaptopyruvate + Sulfite → Pyruvate + thiosulfate(2-)  (cytoplasm)
   Genes: WP_002895580.1 or HK50_RS03810

7. 3-sulfolactate bisulfite-lyase
   3-Sulfolactate ⇌ H+ + Pyruvate + Sulfite  (cytoplasm)
   Genes: HK50_RS19415 or WP_002907764.1

8. cysteine synthase (Thiosulfate), EC 2.5.1.47
   O-Acetyl-L-serine + Reduced thioredoxin + thiosulfate(2-) ⇌ Acetate + L-cysteine + H+ + Sulfite + Oxidized thioredoxin  (cytoplasm)
   Genes: WP_002891871.1 or HK50_RS12385

9. Cysteine Desulfhydrase, EC 4.4.1.1
   L-cysteine + H2O → Hydrogen sulfide + Ammonium + Pyruvate  (cytoplasm)
   Genes: HK50_RS07560 or WP_002882943.1 or WP_004150915.1 or HK50_RS07650 or WP_004149836.1

10. cysteine synthase, EC 2.5.1.47
   O-Acetyl-L-serine + Hydrogen sulfide → Acetate + L-cysteine + H+  (cytoplasm)
   Genes: 1284832.3.2827_5.peg or 1284832.3.2835_7.peg or 1284832.3.3821_8.peg or 1284832.3.552_7.peg

11. O-Acetyl-L-homoserine succinate-lyase (adding cysteine), EC 2.5.1.48
   O-Acetyl-L-homoserine + L-cysteine → Acetate + L-cystathionine + H+  (cytoplasm)
   Genes: 1284832.3.3036.peg

12. Cystathionine G-Lyase, EC 4.4.1.1
   L-cystathionine + H2O → 2-Oxobutanoate + L-cysteine + Ammonium  (cytoplasm)
   Genes: HK50_RS07560

13. O-succinylhomoserine lyase (elimination), reversible, EC 4.2.99.9
   H2O + O-Succinyl-L-homoserine ⇌ 2-Oxobutanoate + H+ + Ammonium + Succinate  (cytoplasm)
   Genes: HK50_RS11395

14. O-succinylhomoserine lyase reversible, EC 4.2.99.9
   L-cysteine + O-Succinyl-L-homoserine ⇌ L-cystathionine + H+ + Succinate  (cytoplasm)
   Genes: HK50_RS11395

15. cystathionine b-lyase, EC 4.4.1.8
   L-cystathionine + H2O → L-homocysteine + Ammonium + Pyruvate  (cytoplasm)
   Genes: HK50_RS07650 or WP_004149836.1 or WP_002882943.1 or WP_004150915.1

16. Adenosylhomocysteinase, EC 3.3.1.1
   S-Adenosyl-L-homocysteine + H2O ⇌ Adenosine + L-homocysteine  (cytoplasm)
   Genes: WP_004151492.1 or HK50_RS11760 or WP_002893884.1 or WP_002890202.1 or HK50_RS24290

17. Cystathionine Beta-Synthase, EC 4.2.1.22
   L-homocysteine + L-serine → L-cystathionine + H2O  (cytoplasm)
   Genes: 1284832.3.2827_5.peg or 1284832.3.2835_7.peg or 1284832.3.3821_8.peg or 1284832.3.552_7.peg

18. homocysteine S-methyltransferase, EC 2.1.1.10
   S-Adenosyl-L-methionine + L-homocysteine → S-Adenosyl-L-homocysteine + H+ + L-methionine  (cytoplasm)
   Genes: 1284832.3.449.peg

19. Methyltransferase, EC 2.1.1.-
   5 Methyltetrahydropteroyltri L glutamate + S-Adenosyl-L-homocysteine + H+ ⇌ S-Adenosyl-L-methionine + Tetrahydropteroyltri L glutamate  (cytoplasm)
   Genes: HK50_RS01825 or HK50_RS12660 or WP_002909005.1

20. S-adenosyl-L-methionine:(S)-coclaurine-N-methyltransferase
   S-Adenosyl-L-methionine + (S)-Coclaurine ⇌ S-Adenosyl-L-homocysteine + H+ + (S)-N-Methylcoclaurine  (cytoplasm)
   Genes: WP_004151628.1 or HK50_RS14700

21. S-adenosylhomocysteine nucleosidase reversible, EC 3.2.2.9
   S-Adenosyl-L-homocysteine + H2O ⇌ Adenine + S-Ribosyl-L-homocysteine  (cytoplasm)
   Genes: HK50_RS17855 and HK50_RS17855

22. S-ribosylhomocysteine cleavage enzyme, EC 4.4.1.21
   S-Ribosyl-L-homocysteine → 4,5-dihydroxy-2,3-pentanedione + L-homocysteine  (cytoplasm)
   Genes: HK50_RS14975 or WP_002914351.1

23. Homocysteine Methyltransferase, EC 2.1.1.10
   L-homocysteine + S-Methyl-L-methionine → H+ + 2 L-methionine  (cytoplasm)
   Genes: WP_004144601.1 or HK50_RS24330

24. Methionine Adenosyltransferase, EC 2.5.1.6
   ATP + H2O + L-methionine → S-Adenosyl-L-methionine + phosphate + Diphosphate  (cytoplasm)
   Genes: HK50_RS09145

25. S-adenosyl-L-methionine:S-adenosyl-L-methionine 3-amino-3-carboxypropyltransferase
   3 S-Adenosyl-L-methionine ⇌ 3 5-Methylthioadenosine + 4 H+ + Nicotianamine  (cytoplasm)
   Genes: WP_002891871.1 or HK50_RS12385

26. methionine g lyase, EC 4.4.1.11
   H2O + L-methionine → 2-Oxobutanoate + Methanethiol + Ammonium  (cytoplasm)
   Genes: HK50_RS15080

27. L-methionine methanethiol-lyase
   L-methionine ⇌ 2-Aminobut-2-enoate + Methanethiol  (cytoplasm)
   Genes: HK50_RS15080

28. L-methionine-S-oxide reductase, reversible, EC 1.8.4.13, 1.8.4.14
   L-Methionine Sulfoxide + Reduced thioredoxin ⇌ H2O + L-methionine + Oxidized thioredoxin  (cytoplasm)
   Genes: HK50_RS16490

29. Methionine Synthase, EC 2.1.1.13
   5-Methyltetrahydrofolate + L-homocysteine → H+ + L-methionine + 5,6,7,8-Tetrahydrofolate  (cytoplasm)
   Genes: 1284832.3.1327.peg

30. 5 methyltetrahydropteroyltriglutamate homocysteine S methyltransferase, EC 2.1.1.14
   5 Methyltetrahydropteroyltri L glutamate + L-homocysteine → L-methionine + Tetrahydropteroyltri L glutamate  (cytoplasm)
   Genes: 1284832.3.2773_18.peg or 1284832.3.3947_20.peg or 1284832.3.4967_18.peg

31. 3-Mercaptolactate:NAD+ Oxidoreductase, EC 1.1.1.27
   3-Mercaptolactate + NAD+ ⇌ H+ + 3-mercaptopyruvate + NADH  (cytoplasm)
   Genes: HK50_RS01325 or HK50_RS12610 or WP_002904491.1 or HK50_RS06805

32. 3-Mercaptopyruvate Sulfurtransferase, EC 2.8.1.2
   hydrogen cyanide + 3-mercaptopyruvate → H+ + Pyruvate + thiocyanate  (cytoplasm)
   Genes: HK50_RS03810 or WP_002895580.1

33. homoserine O-succinyltransferase, EC 2.3.1.46
   L-homoserine + Succinyl-CoA → CoA + O-Succinyl-L-homoserine  (cytoplasm)
   Genes: 1284832.3.1322.peg

34. RE3009C
   Phosphoadenosine phosphosulfate + Reduced thioredoxin → 2 H+ + adenosine 3,5-bismonophosphate(4-) + Sulfite + Oxidized thioredoxin  (cytoplasm)
   Genes: (unknown gene and HK50_RS16785) or WP_020313703.1 or WP_016197771.1

35. Serine acetyltransferase (EC 2.3.1.30)
   Acetyl-CoA + L-serine → O-Acetyl-L-serine + CoA  (cytoplasm)
   Genes: 1284832.3.5070_1.peg

36. L-Serine Ammonia-Lyase Ec:4.3.1.17
   L-serine → Ammonium + Pyruvate  (cytoplasm)
   Genes: (HK50_RS26020 or HK50_RS02965) and (HK50_RS02965 or HK50_RS26020)

Subsystem: Methionine and cysteine metabolism